Glucosinolate biosynthesis in Thioflavicoccus mobilis 8321
Subsystem of Path2Models BMID000000142201, a genome-scale metabolic model of Thioflavicoccus mobilis 8321. It holds 3 reactions and 1 gene.
The model assigns no subsystems; reactions are grouped by the KEGG pathway of their KEGG reaction, so a group may be only a fragment of its pathway. Arrows are two-way because the pipeline did not curate directions.

- 3-methyl-2-oxobutanoate + L-glutamate <=> L-valine zwitterion + 2-oxoglutarate in the intracellular. L-Valine:2-oxoglutarate aminotransferase (EC 2.6.1.42, 2.6.1.6), encoded by Thimo_1703. KEGG R01214.
- 2-oxoglutarate + L-isoleucine zwitterion <=> (S)-3-methyl-2-oxovalerate + L-glutamate in the intracellular. L-Isoleucine:2-oxoglutarate aminotransferase (EC 2.6.1.42, 2.6.1.67), encoded by Thimo_1703. KEGG R02199.
- 4-methyl-2-oxopentanoate + L-glutamate <=> L-leucine zwitterion + 2-oxoglutarate in the intracellular. L-Leucine:2-oxoglutarate aminotransferase (EC 2.6.1.42, 2.6.1.6, 2.6.1.67), encoded by Thimo_1703. KEGG R01090.